Pathway: Glycerophospholipid metabolism - Vibrio vulnificus MO6-24/O
KEGG pathway vvm00564
Organism: Vibrio vulnificus MO6-24/O (Prokaryotes > Bacteria > other Gammaproteobacteria > Vibrio)
Projected from a reference pathway through KEGG orthologs, so not all of it need apply to this organism.
Only part of this genome's gene assignments is listed here.
Class: Metabolism > Lipid metabolism

Phosphatidylethanolamine (PE) biosynthesis, PA => PS => PE (module M00093, complete in this genome):
1. Phosphatidate => CDP-diacylglycerol. CTP + Phosphatidate <=> Diphosphate + CDP-diacylglycerol (R01799, EC 2.7.7.41). Catalysed by phosphatidate cytidylyltransferase: VVMO6_00751.
2. CDP-diacylglycerol => Phosphatidylserine. CDP-diacylglycerol + L-Serine <=> CMP + Phosphatidylserine (R01800, EC 2.7.8.8). Catalysed by CDP-diacylglycerol---serine O-phosphatidyltransferase: VVMO6_00152.
3. Phosphatidylserine => Phosphatidylethanolamine. Phosphatidylserine <=> Phosphatidylethanolamine + CO2 (R02055, EC 4.1.1.65). Catalysed by phosphatidylserine decarboxylase: VVMO6_00233.

Further reactions:
- 1,2-Diacyl-sn-glycerol => Phosphatidate. ATP + 1,2-Diacyl-sn-glycerol <=> ADP + Phosphatidate (R02240, EC 2.7.1.107). Catalysed by diacylglycerol kinase (ATP): VVMO6_02811, VVMO6_03207.
- Phosphatidylcholine => 1-Acyl-sn-glycero-3-phosphocholine. Phosphatidylcholine + H2O <=> 1-Acyl-sn-glycero-3-phosphocholine + Fatty acid (R01315, EC 3.1.1.4). Catalysed by phospholipase A1/A2: VVMO6_01752.
- Phosphatidylcholine => 2-Acyl-sn-glycero-3-phosphocholine. Phosphatidylcholine + H2O <=> 2-Acyl-sn-glycero-3-phosphocholine + Fatty acid (R01316, EC 3.1.1.32). Catalysed by phospholipase A1/A2: VVMO6_01752.
- sn-Glycero-3-phosphocholine => sn-Glycerol 3-phosphate + Choline. sn-Glycero-3-phosphocholine + H2O <=> Choline + sn-Glycerol 3-phosphate (R01030, EC 3.1.4.46). Catalysed by glycerophosphoryl diester phosphodiesterase: VVMO6_01711, VVMO6_03883.
- sn-Glycerol 3-phosphate <=> Glycerone phosphate. sn-Glycerol 3-phosphate + NAD+ <=> Glycerone phosphate + NADH + H+ (R00842, EC 1.1.1.94). Catalysed by glycerol-3-phosphate dehydrogenase (NAD(P)+): VVMO6_00226.
- 1-Acyl-sn-glycerol 3-phosphate => Phosphatidate. Phosphatidate + CoA <=> 1-Acyl-sn-glycerol 3-phosphate + Acyl-CoA (R02241, EC 2.3.1.51). Catalysed by 1-acyl-sn-glycerol-3-phosphate acyltransferase: VVMO6_01659, VVMO6_02674.
- sn-Glycerol 3-phosphate <=> Glycerone phosphate. sn-Glycerol 3-phosphate + NADP+ <=> Glycerone phosphate + NADPH + H+ (R00844, EC 1.1.1.94). Catalysed by glycerol-3-phosphate dehydrogenase (NAD(P)+): VVMO6_00226.
- sn-Glycerol 3-phosphate <=> Glycerone phosphate. sn-Glycerol 3-phosphate + FAD <=> Glycerone phosphate + FADH2 (R00848, EC 1.1.5.3). Catalysed by glycerol-3-phosphate dehydrogenase: VVMO6_00676, VVMO6_03464; glycerol-3-phosphate dehydrogenase subunit B: VVMO6_03465; glycerol-3-phosphate dehydrogenase subunit C: VVMO6_03466.
- sn-Glycerol 3-phosphate => 1-Acyl-sn-glycerol 3-phosphate. sn-Glycerol 3-phosphate + Acyl-CoA <=> 1-Acyl-sn-glycerol 3-phosphate + CoA (R00851, EC 2.3.1.15). Catalysed by glycerol-3-phosphate O-acyltransferase: VVMO6_00139.
- sn-Glycerol 3-phosphate => 1-Acyl-sn-glycerol 3-phosphate. Acyl phosphate + sn-Glycerol 3-phosphate <=> 1-Acyl-sn-glycerol 3-phosphate + Orthophosphate (R12241, EC 2.3.1.275). Catalysed by acyl phosphate:glycerol-3-phosphate acyltransferase: VVMO6_02623.
- Phosphatidylserine => 2-Acyl-sn-glycero-3-phosphoserine. Phosphatidylserine + H2O <=> 2-Acyl-sn-glycero-3-phosphoserine + Fatty acid (R04034, EC 3.1.1.32). Catalysed by phospholipase A1/A2: VVMO6_01752.
- Phosphatidylethanolamine => 1-Acyl-sn-glycero-3-phosphoethanolamine. Phosphatidylethanolamine + H2O <=> 1-Acyl-sn-glycero-3-phosphoethanolamine + Fatty acid (R02053, EC 3.1.1.4). Catalysed by phospholipase A1/A2: VVMO6_01752.
- sn-Glycero-3-phosphoethanolamine => Ethanolamine + sn-Glycerol 3-phosphate. sn-Glycero-3-phosphoethanolamine + H2O <=> Ethanolamine + sn-Glycerol 3-phosphate (R01470, EC 3.1.4.46). Catalysed by glycerophosphoryl diester phosphodiesterase: VVMO6_01711, VVMO6_03883.
- Phosphatidylethanolamine => 2-Acyl-sn-glycero-3-phosphoethanolamine. Phosphatidylethanolamine + H2O <=> 2-Acyl-sn-glycero-3-phosphoethanolamine + Fatty acid (R02054, EC 3.1.1.32). Catalysed by phospholipase A1/A2: VVMO6_01752.
- CDP-diacylglycerol => Phosphatidylglycerophosphate. CDP-diacylglycerol + sn-Glycerol 3-phosphate <=> CMP + Phosphatidylglycerophosphate (R01801, EC 2.7.8.5). Catalysed by CDP-diacylglycerol---glycerol-3-phosphate 3-phosphatidyltransferase: VVMO6_01983.
- Phosphatidylglycerophosphate => Phosphatidylglycerol. Phosphatidylglycerophosphate + H2O <=> Phosphatidylglycerol + Orthophosphate (R02029, EC 3.1.3.27). Catalysed by phosphatidylglycerophosphatase A: VVMO6_02354; phosphatidylglycerophosphatase B: VVMO6_03224; phosphatidylglycerophosphatase C: VVMO6_03067.

Other genes on the map:
- VVMO6_00112: lysophospholipase L2 [K01048; EC 3.1.1.5]

Modules complete in this genome:
- Phosphatidylethanolamine (PE) biosynthesis, PA => PS => PE (M00093)
